bin11_IDBA_re-assembly_contigs.fa_assembly.RAST.mdl (vicru93/Community-scale-metabolic-modelling-in-AD): Pentose phosphate pathway
Organism: an organism or community that the file does not name
5 reactions and 8 genes.
The model file names no subsystems; reactions are grouped by the subsystem or pathway that their identifiers have in BiGG, VMH, KEGG or MetaCyc, so a group may be only a fragment of its pathway.

reaction | equation | compartment | EC | gene rule | PMID
ATP:D-ribose 5-phosphotransferase | ATP + D-Ribose → ADP + H+ + ribose-5-phosphate | cytosol | 2.7.1.15 | bin11_IDBA_re-assembly_contigs.fa_assembly.RAST.CDS.631_mRNA and bin11_IDBA_re-assembly_contigs.fa_assembly.RAST.CDS.631 | -
D-ribose-5-phosphate aldose-ketose-isomerase | ribose-5-phosphate ⇌ D-Ribulose5-phosphate | cytosol | 5.3.1.6 | bin11_IDBA_re-assembly_contigs.fa_assembly.RAST.CDS.2153 and bin11_IDBA_re-assembly_contigs.fa_assembly.RAST.CDS.2153_mRNA | -
D-arabino-hex-3-ulose-6-phosphate formaldehyde-lyase (D-ribulose-5-phosphate-forming) | Formaldehyde + D-Ribulose5-phosphate ⇌ D-arabino-6-Phospho-hex-3-ulose | cytosol | 4.1.2.43 | bin11_IDBA_re-assembly_contigs.fa_assembly.RAST.CDS.1218 and bin11_IDBA_re-assembly_contigs.fa_assembly.RAST.CDS.2101 | -
ATP:D-ribose-5-phosphate diphosphotransferase | ATP + ribose-5-phosphate ⇌ AMP + H+ + PRPP | cytosol | 2.7.6.1 | bin11_IDBA_re-assembly_contigs.fa_assembly.RAST.CDS.387 and bin11_IDBA_re-assembly_contigs.fa_assembly.RAST.CDS.387_mRNA | -
Deoxyribokinase | ADP + H+ + deoxyribose-5-phosphate ⇌ ATP + Thyminose | cytosol | 2.7.1.15 | bin11_IDBA_re-assembly_contigs.fa_assembly.RAST.CDS.631_mRNA and bin11_IDBA_re-assembly_contigs.fa_assembly.RAST.CDS.631 | -

Genes: bin11_IDBA_re-assembly_contigs.fa_assembly.RAST.CDS.2153, bin11_IDBA_re-assembly_contigs.fa_assembly.RAST.CDS.2153_mRNA, bin11_IDBA_re-assembly_contigs.fa_assembly.RAST.CDS.631_mRNA, bin11_IDBA_re-assembly_contigs.fa_assembly.RAST.CDS.631, bin11_IDBA_re-assembly_contigs.fa_assembly.RAST.CDS.1218, bin11_IDBA_re-assembly_contigs.fa_assembly.RAST.CDS.2101, bin11_IDBA_re-assembly_contigs.fa_assembly.RAST.CDS.387, bin11_IDBA_re-assembly_contigs.fa_assembly.RAST.CDS.387_mRNA